One subsystem of AGORA2 Escherichia coli KTE66, a genome-scale metabolic model of Escherichia coli KTE66, version 2.01: 20 reactions and 40 genes.

reaction | equation | compartment | EC | gene rule | PMID
2-Hydroxy-3-oxoadipate glyoxylate-lyase (carboxylating) | 2-Hydroxy-3-oxoadipate + CO2 ⇌ 2-Oxoglutarate + glyoxylate + H+ | cytosol | - | A1U5_RS10645 or WP_001559501.1 | -
glyoxalate carboligase | 2 glyoxylate + H+ → 2-Hydroxy-3-oxopropanoate + CO2 | cytosol | 4.1.1.47 | A1U5_RS19365 or WP_001558741.1 | -
hydroxypyruvate isomerase | 3-hydroxypyruvate ⇌ 2-Hydroxy-3-oxopropanoate | cytosol | 5.3.1.22 | A1U5_RS19360 or WP_000943563.1 | -
tartronate semialdehyde reductase irreversible | 2-Hydroxy-3-oxopropanoate + H+ + NADH → D-glycerate + NAD+ | cytosol | - | (WP_000765832.1 or WP_001559980.1 or A1U5_RS19355 or A1U5_RS05095) or (WP_001559980.1 or WP_000765832.1 or A1U5_RS05095 or A1U5_RS19355) | -
Glycerate Kinase | ATP + D-glycerate → D-Glycerate 2-phosphate + ADP + H+ | cytosol | 2.7.1.165, 2.7.1.31 | A1U5_RS13920 or WP_001302086.1 or A1U5_RS09700 | -
tartronate semialdehyde reductase, NADP | 2-Hydroxy-3-oxopropanoate + H+ + NADPH ⇌ D-glycerate + NADP+ | cytosol | 1.1.1.60 | (A1U5_RS19355 or A1U5_RS05095 or WP_000765832.1 or WP_001559980.1) or (WP_000765832.1 or WP_001559980.1 or A1U5_RS19355 or A1U5_RS05095) | -
Glyoxylate Oxidase | glyoxylate + H2O + NAD+ → 2 H+ + NADH + oxalate(2-) | cytosol | - | WP_001559096.1 or WP_000183978.1 or WP_001075662.1 or WP_000153502.1 | -
Glyoxylate synthase, reversible | CoA + H+ + L-malate ⇌ Acetyl-CoA + glyoxylate + H2O | cytosol | 2.3.3.9 | 1182673.3.3761_45.peg or 1182673.3.4815_44.peg | -
Formate Dehydrogenase | Formate + NAD+ → CO2 + NADH | cytosol | 1.2.1.2 | A1U5_RS14590 or (A1U5_RS14600 or A1U5_RS14605) or A1U5_RS14595 or A1U5_RS14430 or (A1U5_RS01280 or A1U5_RS01285) or A1U5_RS01295 or A1U5_RS01290 or A1U5_RS01275 | -
Glycolaldehyde dehydrogenase | glycolaldehyde + H2O + NAD+ ⇌ glycolate + 2 H+ + NADH | cytosol | 1.2.1.21 | A1U5_RS14905 | -
Glycolate oxidase | glycolate + O2 → glyoxylate + Hydrogen peroxide | cytosol | 1.1.3.15 | unknown gene and A1U5_RS05815 | -
Glycolate oxidase | glycolate + Ubiquinone-8 → glyoxylate + Ubiquinol-8 | cytosol | 1.1.3.15 | A1U5_RS05815 and A1U5_RS05825 and A1U5_RS05820 | -
Glycolate oxidase | glycolate + Menaquinone 8 → glyoxylate + Menaquinol 8 | cytosol | 1.1.3.15 | A1U5_RS05825 and A1U5_RS05815 and A1U5_RS05820 | -
Glycolate oxidase | 2-Demethylmenaquinone 8 + glycolate → 2-Demethylmenaquinol 8 + glyoxylate | cytosol | 1.1.3.15 | A1U5_RS05820 and A1U5_RS05815 and A1U5_RS05825 | -
lacaldehyde reductase (S-propane-1,2-diol forming) | H+ + (S)-lactaldehyde + NADH ⇌ (S)-propane-1,2-diol + NAD+ | cytosol | 1.1.1.77 | (A1U5_RS07550 or WP_001546089.1) or (A1U5_RS07550 or WP_001546089.1) | -
Phosphoglycolate Phosphatase | 2-phosphonatoglycolate(3-) + H2O → glycolate + phosphate | cytosol | 3.1.3.18 | A1U5_RS03900 or WP_001031735.1 | -
(R,R)-tartrate carboxy-lyase (D-glycerate-forming), irreversible | H+ + L-tartrate → CO2 + D-glycerate | cytosol | - | A1U5_RS13110 and A1U5_RS13110 | -
L(+)-tartrate dehydratase | L-tartrate → H2O + Oxaloacetate | cytosol | 4.2.1.32 | A1U5_RS05385 or A1U5_RS05390 | -
tartrate dehydrogenase | NAD+ + L-tartrate ⇌ H+ + NADH + Oxaloglycolate | cytosol | 1.1.1.93 | (A1U5_RS13110 and A1U5_RS13110) or A1U5_RS13110 | -
meso-Tartaric acid:NAD+ oxidoreductase | NAD+ + meso-Tartrate ⇌ H+ + NADH + Oxaloglycolate | cytosol | 1.1.1.93 | (A1U5_RS13110 and A1U5_RS13110) or A1U5_RS13110 | -

Subsystem: Glyoxylate and dicarboxylate metabolism